Glucosinolate biosynthesis in Shewanella denitrificans (strain OS217 / ATCC BAA-1090 / DSM 15013)
Subsystem of Path2Models BMID000000141426, a genome-scale metabolic model of Shewanella denitrificans (strain OS217 / ATCC BAA-1090 / DSM 15013). It holds 4 reactions and 4 genes.
The model assigns no subsystems; reactions are grouped by the KEGG pathway of their KEGG reaction, so a group may be only a fragment of its pathway. Arrows are two-way because the pipeline did not curate directions.

reaction | equation | compartment | EC | gene rule | PMID
L-methionine:2-oxo-acid aminotransferase | 4-methylthio-2-oxobutanoate + an L-amino acid ⇌ a 2-oxocarboxylate + L-methionine zwitterion | intracellular | 2.6.1.-, 2.6.1.88 | MetaCyc_GHKQ_303_MONOMER | -
L-Valine:2-oxoglutarate aminotransferase | 3-methyl-2-oxobutanoate + L-glutamate ⇌ L-valine zwitterion + 2-oxoglutarate | intracellular | 2.6.1.42, 2.6.1.6 | Sden_0289 or Sden_1823 or Sden_1993 or MetaCyc_GHKQ_303_MONOMER | -
L-Isoleucine:2-oxoglutarate aminotransferase | 2-oxoglutarate + L-isoleucine zwitterion ⇌ (S)-3-methyl-2-oxovalerate + L-glutamate | intracellular | 2.6.1.42, 2.6.1.67 | Sden_0289 or Sden_1823 or MetaCyc_GHKQ_303_MONOMER | -
L-Leucine:2-oxoglutarate aminotransferase | 4-methyl-2-oxopentanoate + L-glutamate ⇌ L-leucine zwitterion + 2-oxoglutarate | intracellular | 2.6.1.42, 2.6.1.6, 2.6.1.67 | Sden_0289 or Sden_1823 or MetaCyc_GHKQ_303_MONOMER | -

Genes: Sden_0289, Sden_1823, Sden_1993, MetaCyc_GHKQ_303_MONOMER